Glycerophospholipid metabolism in Clostridium cadaveris AGR2141
Subsystem of EMBL GEMs Clostridium cadaveris AGR2141, a genome-scale metabolic model of Clostridium cadaveris AGR2141. It holds 127 reactions and 15 genes.
The model file names no subsystems; reactions are grouped by the subsystem or pathway that their identifiers have in BiGG, VMH, KEGG or MetaCyc, so a group may be only a fragment of its pathway.

- 2-Acyl-sn-glycero-3-phosphoglycerol (n-C12:0) + ATP + Dodecanoate (n-C12:0) => AMP + Phosphatidylglycerol (didodecanoyl, n-C12:0) + Diphosphate in the cytosol. 2-acyl-glycerophospho-glycerol acyltransferase (n-C12:0), no gene assigned.
- 2-Acyl-sn-glycero-3-phosphoglycerol (n-C18:0) + ATP + Octadecanoate (n-C18:0) => AMP + Phosphatidylglycerol (dioctadecanoyl, n-C18:0) + Diphosphate in the cytosol. 2-acyl-glycerophospho-glycerol acyltransferase (n-C18:0), no gene assigned.
- H+ + Myristoyl-ACP (n-C14:0ACP) + Phosphate => Acyl carrier protein + Tetradecanoyl-phosphate (n-C14:0) in the cytosol. Acyl-(acyl carrier protein):phosphate acyltransferase (C14:0), no gene assigned.
- H2O + Tetradecanoyl-phosphate (n-C14:0) => 2 H+ + Phosphate + Tetradecanoate (n-C14:0) in the cytosol. Acylphosphatase (C14:0), encoded by WP_027638667.1.
- 2-Acyl-sn-glycero-3-phosphoglycerol (n-C14:0) + ATP + Tetradecanoate (n-C14:0) => AMP + Phosphatidylglycerol (ditetradecanoyl, n-C14:0) + Diphosphate in the cytosol. 2-acyl-glycerophospho-glycerol acyltransferase (n-C14:0), no gene assigned.
- H+ + Phosphate + Cis-tetradec-7-enoyl-[acyl-carrier protein] (n-C14:1) => Acyl carrier protein + Tetradecanoyl-phosphate (n-C14:1) in the cytosol. Acyl-(acyl carrier protein):phosphate acyltransferase (C14:1), no gene assigned.
- H2O + Tetradecanoyl-phosphate (n-C14:1) => 2 H+ + Phosphate + Tetradecenoate (n-C14:1) in the cytosol. Acylphosphatase (C14:1), encoded by WP_027638667.1.
- 2-Acyl-sn-glycero-3-phosphoethanolamine (n-C14:1) + ATP + Tetradecenoate (n-C14:1) => AMP + Phosphatidylethanolamine (ditetradec-7-enoyl, n-C14:1) + Diphosphate in the cytosol. 2-acyl-glycerophospho-ethanolamine acyltransferase (n-C14:1), no gene assigned.
- H+ + Cis-hexadec-9-enoyl-[acyl-carrier protein] (n-C16:1) + Phosphate => Acyl carrier protein + Hexadecanoyl-phosphate (n-C16:1) in the cytosol. Acyl-(acyl carrier protein):phosphate acyltransferase (C16:1), no gene assigned.
- H2O + Hexadecanoyl-phosphate (n-C16:1) => 2 H+ + Hexadecenoate (n-C16:1) + Phosphate in the cytosol. Acylphosphatase (C16:1), encoded by WP_027638667.1.
- H+ + Cis-octadec-11-enoyl-[acyl-carrier protein] (n-C18:1) + Phosphate => Acyl carrier protein + Octadecanoyl-phosphate (n-C18:1) in the cytosol. Acyl-(acyl carrier protein):phosphate acyltransferase (C18:1), no gene assigned.
- H2O + Octadecanoyl-phosphate (n-C18:1) => 2 H+ + Octadecenoate (n-C18:1) + Phosphate in the cytosol. Acylphosphatase (C18:1), encoded by WP_027638667.1.
- 2-Acyl-sn-glycero-3-phosphoglycerol (n-C18:1) + ATP + Octadecenoate (n-C18:1) => AMP + Phosphatidylglycerol (dioctadec-11-enoyl, n-C18:1) + Diphosphate in the cytosol. 2-acyl-glycerophospho-glycerol acyltransferase (n-C18:1), no gene assigned.
- 1,2-Diacyl-sn-glycerol (ditetradec-7-enoyl, n-C14:1) + ATP => ADP + H+ + 1,2-ditetradec-7-enoyl-sn-glycerol 3-phosphate in the cytosol. Diacylglycerol kinase (n-C14:1), no gene assigned.
- CTP + H+ + 1,2-ditetradec-7-enoyl-sn-glycerol 3-phosphate => CDP-1,2-ditetradec-7-enoylglycerol + Diphosphate in the cytosol. CDP-diacylglycerol synthetase (n-C14:1) (EC 2.7.7.41), no gene assigned.
- CDP-1,2-ditetradec-7-enoylglycerol + Glycerol 3-phosphate => CMP + H+ + Phosphatidylglycerophosphate (ditetradec-7-enoyl, n-C14:1) in the cytosol. Phosphatidylglycerol synthase (n-C14:1), no gene assigned.
- H2O + Phosphatidylglycerophosphate (ditetradec-7-enoyl, n-C14:1) => Phosphatidylglycerol (ditetradec-7-enoyl, n-C14:1) + Phosphate in the cytosol. Phosphatidylglycerol phosphate phosphatase (n-C14:1), no gene assigned.
- 1,2-Diacyl-sn-glycerol (dihexadecanoyl, n-C16:0) + ATP => ADP + H+ + 1,2-dihexadecanoyl-sn-glycerol 3-phosphate in the cytosol. Diacylglycerol kinase (n-C16:0) (EC 2.7.1.107), encoded by KQH81_RS06760.
- CTP + H+ + 1,2-dihexadecanoyl-sn-glycerol 3-phosphate => CDP-1,2-dihexadecanoylglycerol + Diphosphate in the cytosol. CDP-diacylglycerol synthetase (n-C16:0) (EC 2.7.7.41), encoded by WP_027638099.1.
- CDP-1,2-dihexadecanoylglycerol + Glycerol 3-phosphate => CMP + H+ + Phosphatidylglycerophosphate (dihexadecanoyl, n-C16:0) in the cytosol. Phosphatidylglycerol synthase (n-C16:0) (EC 2.7.8.5), encoded by pgsA.
- CDP-1,2-dihexadecanoylglycerol + L-Serine => CMP + H+ + Phosphatidylserine (dihexadecanoyl, n-C16:0) in the cytosol. Phosphatidylserine syntase (n-C16:0) (EC 2.7.8.8), encoded by pssA.
- H+ + Phosphatidylserine (dihexadecanoyl, n-C16:0) => CO2 + Phosphatidylethanolamine (dihexadecanoyl, n-C16:0) in the cytosol. Phosphatidylserine decarboxylase (n-C16:0) (EC 4.1.1.65), encoded by WP_027639264.1.
- Glycerophosphoglycerol + H2O => Glycerol + Glycerol 3-phosphate + H+ in the cytosol. Glycerophosphodiester phosphodiesterase (Glycerophosphoglycerol) (EC 3.1.4.46), encoded by KQH81_RS14185 or WP_051196394.1.
- Dodecanoyl-ACP (n-C12:0ACP) + Glycerol 3-phosphate => 1-dodecanoyl-sn-glycerol 3-phosphate + Acyl carrier protein in the cytosol. Glycerol-3-phosphate acyltransferase (C12:0) (EC 2.3.1.15), encoded by plsX.
- 1-dodecanoyl-sn-glycerol 3-phosphate + Dodecanoyl-ACP (n-C12:0ACP) => Acyl carrier protein + 1,2-didodecanoyl-sn-glycerol 3-phosphate in the cytosol. 1-tetradecanoyl-sn-glycerol 3-phosphate O-acyltransferase (n-C12:0) (EC 2.3.1.51), encoded by WP_027637308.1 or KQH81_RS06455.
- CTP + H+ + 1,2-didodecanoyl-sn-glycerol 3-phosphate => CDP-1,2-didodecanoylglycerol + Diphosphate in the cytosol. CDP-diacylglycerol synthetase (n-C12:0) (EC 2.7.7.41), encoded by WP_027638099.1.
- CDP-1,2-didodecanoylglycerol + Glycerol 3-phosphate => CMP + H+ + Phosphatidylglycerophosphate (didodecanoyl, n-C12:0) in the cytosol. Phosphatidylglycerol synthase (n-C12:0) (EC 2.7.8.5), encoded by pgsA.
- CDP-1,2-didodecanoylglycerol + L-Serine => CMP + H+ + Phosphatidylserine (didodecanoyl, n-C12:0) in the cytosol. Phosphatidylserine syntase (n-C12:0) (EC 2.7.8.8), encoded by pssA.
- H+ + Phosphatidylserine (didodecanoyl, n-C12:0) => CO2 + Phosphatidylethanolamine (didodecanoyl, n-C12:0) in the cytosol. Phosphatidylserine decarboxylase (n-C12:0) (EC 4.1.1.65), encoded by WP_027639264.1.
- H2O + 1,2-didodecanoyl-sn-glycerol 3-phosphate => 1,2-Diacyl-sn-glycerol (didodecanoyl, n-C12:0) + Phosphate in the cytosol. Phosphatidate phosphatase (n-C12:0), no gene assigned.
- 1,2-Diacyl-sn-glycerol (didodecanoyl, n-C12:0) + ATP => ADP + H+ + 1,2-didodecanoyl-sn-glycerol 3-phosphate in the cytosol. Diacylglycerol kinase (n-C12:0), encoded by KQH81_RS06760.
- Glycerol 3-phosphate + Myristoyl-ACP (n-C14:0ACP) => 1-tetradecanoyl-sn-glycerol 3-phosphate + Acyl carrier protein in the cytosol. Glycerol-3-phosphate acyltransferase (C14:0) (EC 2.3.1.15), encoded by plsX.
- 1-tetradecanoyl-sn-glycerol 3-phosphate + Myristoyl-ACP (n-C14:0ACP) => Acyl carrier protein + 1,2-ditetradecanoyl-sn-glycerol 3-phosphate in the cytosol. 1-tetradecanoyl-sn-glycerol 3-phosphate O-acyltransferase (n-C14:0) (EC 2.3.1.51), encoded by WP_027637308.1 or KQH81_RS06455.
- CTP + H+ + 1,2-ditetradecanoyl-sn-glycerol 3-phosphate => CDP-1,2-ditetradecanoylglycerol + Diphosphate in the cytosol. CDP-diacylglycerol synthetase (n-C14:0) (EC 2.7.7.41), encoded by WP_027638099.1.
- CDP-1,2-ditetradecanoylglycerol + Glycerol 3-phosphate => CMP + H+ + Phosphatidylglycerophosphate (ditetradecanoyl, n-C14:0) in the cytosol. Phosphatidylglycerol synthase (n-C14:0), encoded by pgsA.
- CDP-1,2-ditetradecanoylglycerol + L-Serine => CMP + H+ + Phosphatidylserine (ditetradecanoyl, n-C14:0) in the cytosol. Phosphatidylserine syntase (n-C14:0), encoded by pssA.
- H+ + Phosphatidylserine (ditetradecanoyl, n-C14:0) => CO2 + Phosphatidylethanolamine (ditetradecanoyl, n-C14:0) in the cytosol. Phosphatidylserine decarboxylase (n-C14:0), encoded by WP_027639264.1.
- H2O + 1,2-ditetradecanoyl-sn-glycerol 3-phosphate => 1,2-Diacyl-sn-glycerol (ditetradecanoyl, n-C14:0) + Phosphate in the cytosol. Phosphatidate phosphatase (n-C14:0), no gene assigned.
- 1,2-Diacyl-sn-glycerol (ditetradecanoyl, n-C14:0) + ATP => ADP + H+ + 1,2-ditetradecanoyl-sn-glycerol 3-phosphate in the cytosol. Diacylglycerol kinase (n-C14:0), encoded by KQH81_RS06760.
- Glycerol 3-phosphate + Cis-tetradec-7-enoyl-[acyl-carrier protein] (n-C14:1) => 1-tetradec-7-enoyl-sn-glycerol 3-phosphate + Acyl carrier protein in the cytosol. Glycerol-3-phosphate acyltransferase (C14:1) (EC 2.3.1.15), no gene assigned.
- 1-tetradec-7-enoyl-sn-glycerol 3-phosphate + Cis-tetradec-7-enoyl-[acyl-carrier protein] (n-C14:1) => Acyl carrier protein + 1,2-ditetradec-7-enoyl-sn-glycerol 3-phosphate in the cytosol. 1-tetradec-7-enoyl-sn-glycerol 3-phosphate O-acyltransferase (n-C14:1) (EC 2.3.1.51), no gene assigned.
- Glycerol 3-phosphate + Palmitoyl-ACP (n-C16:0ACP) => 1-hexadecanoyl-sn-glycerol 3-phosphate + Acyl carrier protein in the cytosol. Glycerol-3-phosphate acyltransferase (C16:0) (EC 2.3.1.15), encoded by plsX.
- 1-hexadecanoyl-sn-glycerol 3-phosphate + Palmitoyl-ACP (n-C16:0ACP) => Acyl carrier protein + 1,2-dihexadecanoyl-sn-glycerol 3-phosphate in the cytosol. 1-hexadecanoyl-sn-glycerol 3-phosphate O-acyltransferase (n-C16:0) (EC 2.3.1.51), encoded by WP_027637308.1 or KQH81_RS06455.
- Glycerol 3-phosphate + Cis-hexadec-9-enoyl-[acyl-carrier protein] (n-C16:1) => 1-hexadec-9-enoyl-sn-glycerol 3-phosphate + Acyl carrier protein in the cytosol. Glycerol-3-phosphate acyltransferase (C16:1) (EC 2.3.1.15), encoded by plsX.
- 1-hexadec-9-enoyl-sn-glycerol 3-phosphate + Cis-hexadec-9-enoyl-[acyl-carrier protein] (n-C16:1) => Acyl carrier protein + 1,2-dihexadec-9-enoyl-sn-glycerol 3-phosphate in the cytosol. 1-hexadec-7-enoyl-sn-glycerol 3-phosphate O-acyltransferase (n-C16:1) (EC 2.3.1.51), encoded by WP_027637308.1 or KQH81_RS06455.
- CTP + H+ + 1,2-dihexadec-9-enoyl-sn-glycerol 3-phosphate => CDP-1,2-dihexadec-9-enoylglycerol + Diphosphate in the cytosol. CDP-diacylglycerol synthetase (n-C16:1) (EC 2.7.7.41), encoded by WP_027638099.1.
- CDP-1,2-dihexadec-9-enoylglycerol + Glycerol 3-phosphate => CMP + H+ + Phosphatidylglycerophosphate (dihexadec-9-enoyl, n-C16:1) in the cytosol. Phosphatidylglycerol synthase (n-C16:1) (EC 2.7.8.5), encoded by pgsA.
- H2O + Phosphatidylglycerophosphate (dihexadec-9-enoyl, n-C16:1) => Phosphatidylglycerol (dihexadec-9-enoyl, n-C16:1) + Phosphate in the cytosol. Phosphatidylglycerol phosphate phosphatase (n-C16:1) (EC 3.1.3.27), no gene assigned.
- CDP-1,2-dihexadec-9-enoylglycerol + L-Serine => CMP + H+ + Phosphatidylserine (dihexadec-9-enoyl, n-C16:1) in the cytosol. Phosphatidylserine syntase (n-C16:1) (EC 2.7.8.8), encoded by pssA.
- H+ + Phosphatidylserine (dihexadec-9-enoyl, n-C16:1) => CO2 + Phosphatidylethanolamine (dihexadec-9enoyl, n-C16:1) in the cytosol. Phosphatidylserine decarboxylase (n-C16:1) (EC 4.1.1.65), encoded by WP_027639264.1.
- H2O + 1,2-dihexadec-9-enoyl-sn-glycerol 3-phosphate => 1,2-Diacyl-sn-glycerol (dihexadec-9-enoyl, n-C16:1) + Phosphate in the cytosol. Phosphatidate phosphatase (n-C16:1), no gene assigned.
- 1,2-Diacyl-sn-glycerol (dihexadec-9-enoyl, n-C16:1) + ATP => ADP + H+ + 1,2-dihexadec-9-enoyl-sn-glycerol 3-phosphate in the cytosol. Diacylglycerol kinase (n-C16:1), encoded by KQH81_RS06760.
- Glycerol 3-phosphate + Octadecanoyl-ACP (n-C18:0ACP) => 1-octadecanoyl-sn-glycerol 3-phosphate + Acyl carrier protein in the cytosol. Glycerol-3-phosphate acyltransferase (C18:0) (EC 2.3.1.15), encoded by plsX.
- 1-octadecanoyl-sn-glycerol 3-phosphate + Octadecanoyl-ACP (n-C18:0ACP) => Acyl carrier protein + 1,2-dioctadecanoyl-sn-glycerol 3-phosphate in the cytosol. 1-octadecanoyl-sn-glycerol 3-phosphate O-acyltransferase (n-C18:0) (EC 2.3.1.51), encoded by WP_027637308.1 or KQH81_RS06455.
- CTP + H+ + 1,2-dioctadecanoyl-sn-glycerol 3-phosphate => CDP-1,2-dioctadecanoylglycerol + Diphosphate in the cytosol. CDP-diacylglycerol synthetase (n-C18:0) (EC 2.7.7.41), encoded by WP_027638099.1.
- CDP-1,2-dioctadecanoylglycerol + Glycerol 3-phosphate => CMP + H+ + Phosphatidylglycerophosphate (dioctadecanoyl, n-C18:0) in the cytosol. Phosphatidylglycerol synthase (n-C18:0) (EC 2.7.8.5), encoded by pgsA.
- CDP-1,2-dioctadecanoylglycerol + L-Serine => CMP + H+ + Phosphatidylserine (dioctadecanoyl, n-C18:0) in the cytosol. Phosphatidylserine syntase (n-C18:0) (EC 2.7.8.8), encoded by pssA.
- H+ + Phosphatidylserine (dioctadecanoyl, n-C18:0) => CO2 + Phosphatidylethanolamine (dioctadecanoyl, n-C18:0) in the cytosol. Phosphatidylserine decarboxylase (n-C18:0) (EC 4.1.1.65), encoded by WP_027639264.1.
- H2O + 1,2-dioctadecanoyl-sn-glycerol 3-phosphate => 1,2-Diacyl-sn-glycerol (dioctadecanoyl, n-C18:0) + Phosphate in the cytosol. Phosphatidate phosphatase (n-C18:0), no gene assigned.
- 1,2-Diacyl-sn-glycerol (dioctadecanoyl, n-C18:0) + ATP => ADP + H+ + 1,2-dioctadecanoyl-sn-glycerol 3-phosphate in the cytosol. Diacylglycerol kinase (n-C18:0), encoded by KQH81_RS06760.
- Glycerol 3-phosphate + Cis-octadec-11-enoyl-[acyl-carrier protein] (n-C18:1) => 1-octadec-11-enoyl-sn-glycerol 3-phosphate + Acyl carrier protein in the cytosol. Glycerol-3-phosphate acyltransferase (C18:1) (EC 2.3.1.15), encoded by plsX.
- 1-octadec-11-enoyl-sn-glycerol 3-phosphate + Cis-octadec-11-enoyl-[acyl-carrier protein] (n-C18:1) => Acyl carrier protein + 1,2-dioctadec-11-enoyl-sn-glycerol 3-phosphate in the cytosol. 1-octadec-7-enoyl-sn-glycerol 3-phosphate O-acyltransferase (n-C18:1) (EC 2.3.1.51), encoded by WP_027637308.1 or KQH81_RS06455.
- CTP + H+ + 1,2-dioctadec-11-enoyl-sn-glycerol 3-phosphate => CDP-1,2-dioctadec-11-enoylglycerol + Diphosphate in the cytosol. CDP-diacylglycerol synthetase (n-C18:1) (EC 2.7.7.41), encoded by WP_027638099.1.
- CDP-1,2-dioctadec-11-enoylglycerol + Glycerol 3-phosphate => CMP + H+ + Phosphatidylglycerophosphate (dioctadec-11-enoyl, n-C18:1) in the cytosol. Phosphatidylglycerol synthase (n-C18:1) (EC 2.7.8.5), encoded by pgsA.
- CDP-1,2-dioctadec-11-enoylglycerol + L-Serine => CMP + H+ + Phosphatidylserine (dioctadec-11-enoyl, n-C18:1) in the cytosol. Phosphatidylserine syntase (n-C18:1) (EC 2.7.8.8), encoded by pssA.
- H+ + Phosphatidylserine (dioctadec-11-enoyl, n-C18:1) => CO2 + Phosphatidylethanolamine (dioctadec-11-enoyl, n-C18:1) in the cytosol. Phosphatidylserine decarboxylase (n-C18:1) (EC 4.1.1.65), encoded by WP_027639264.1.
- H2O + 1,2-dioctadec-11-enoyl-sn-glycerol 3-phosphate => 1,2-Diacyl-sn-glycerol (dioctadec-11-enoyl, n-C18:1) + Phosphate in the cytosol. Phosphatidate phosphatase (n-C18:1), no gene assigned.
- 1,2-Diacyl-sn-glycerol (dioctadec-11-enoyl, n-C18:1) + ATP => ADP + H+ + 1,2-dioctadec-11-enoyl-sn-glycerol 3-phosphate in the cytosol. Diacylglycerol kinase (n-C18:1), encoded by KQH81_RS06760.
- Glycerol 3-phosphate + NAD+ <=> Dihydroxyacetone phosphate + H+ + NADH in the cytosol. Glycerol-3-phosphate dehydrogenase (NAD) (EC 1.1.1.94), encoded by KQH81_RS12105.
- 2-Acyl-sn-glycero-3-phosphoethanolamine (n-C16:0) + H2O => Sn-Glycero-3-phosphoethanolamine + H+ + Hexadecanoate (n-C16:0) in the cytosol. Lysophospholipase L2 (2-acylglycerophosphoethanolamine, n-C16:0) (EC 3.1.1.5), encoded by KQH81_RS05355.
- Sn-Glycero-3-phosphoethanolamine + H2O => Ethanolamine + Glycerol 3-phosphate + H+ in the cytosol. Glycerophosphodiester phosphodiesterase (Glycerophosphoethanolamine) (EC 3.1.4.46), encoded by KQH81_RS14185 or KQH81_RS05470 or WP_051196394.1.
- 2-Acyl-sn-glycero-3-phosphoglycerol (n-C16:0) + ATP + Hexadecanoate (n-C16:0) => AMP + Phosphatidylglycerol (dihexadecanoyl, n-C16:0) + Diphosphate in the cytosol. 2-acyl-glycerophospho-glycerol acyltransferase (n-C16:0), no gene assigned.
- H2O + 1,2-dihexadecanoyl-sn-glycerol 3-phosphate => 1,2-Diacyl-sn-glycerol (dihexadecanoyl, n-C16:0) + Phosphate in the periplasm. Phosphatidate phosphatase (periplasmic, n-C16:0) (EC 3.1.3.4), no gene assigned.
- H2O + Phosphatidylglycerophosphate (didodecanoyl, n-C12:0) => Phosphatidylglycerol (didodecanoyl, n-C12:0) + Phosphate in the periplasm. Phosphatidylglycerol phosphate phosphatase (periplasm, n-C14:0) (EC 3.1.3.27), no gene assigned.
- H2O + Phosphatidylglycerol (didodecanoyl, n-C12:0) => 2-Acyl-sn-glycero-3-phosphoglycerol (n-C12:0) + Dodecanoate (n-C12:0) + H+ in the periplasm. Phospholipase A1 (phosphatidylglycerol, n-C12:0) (periplasm), no gene assigned.
- H2O + Phosphatidylglycerol (didodecanoyl, n-C12:0) => 1-Acyl-sn-glycero-3-phosphoglycerol (n-C12:0) + Dodecanoate (n-C12:0) + H+ in the periplasm. Phospholipase A2 (phosphatidylglycerol, n-C12:0) (periplasm), no gene assigned.
- 1-Acyl-sn-glycero-3-phosphoglycerol (n-C12:0) + H2O => Dodecanoate (n-C12:0) + Glycerophosphoglycerol + H+ in the periplasm. Lysophospholipase L1 (2-acylglycerophosphoglycerol, n-C12:0) (periplasm), encoded by KQH81_RS12090.
- Glycerophosphoglycerol + H2O => Glycerol + Glycerol 3-phosphate + H+ in the periplasm. Glycerophosphodiester phosphodiesterase (Glycerophosphoglycerol) (EC 3.1.4.46), no gene assigned.
- 2 Phosphatidylglycerol (ditetradec-7-enoyl, n-C14:1) <=> Cardiolipin (tetratetradec-7-enoyl, n-C14:1) + Glycerol in the periplasm. Cardiolipin synthase (periplasmic, n-C14:1), no gene assigned.
- Cardiolipin (tetratetradec-7-enoyl, n-C14:1) + H2O => H+ + 1,2-ditetradec-7-enoyl-sn-glycerol 3-phosphate + Phosphatidylglycerol (ditetradec-7-enoyl, n-C14:1) in the periplasm. Cardiolipin hydrolase (periplasm, n-C14:1), no gene assigned.
- H2O + 1,2-ditetradec-7-enoyl-sn-glycerol 3-phosphate => 1,2-Diacyl-sn-glycerol (ditetradec-7-enoyl, n-C14:1) + Phosphate in the periplasm. Phosphatidate phosphatase (periplasmic, n-C14:1), no gene assigned.
- H2O + 1,2-ditetradec-7-enoyl-sn-glycerol 3-phosphate => 1-tetradec-7-enoyl-sn-glycerol 3-phosphate + H+ + Tetradecenoate (n-C14:1) in the periplasm. Phospholipase A2 (phosphatidate, n-C14:1) (periplasm) (EC 3.1.1.4), no gene assigned.
- 1-tetradec-7-enoyl-sn-glycerol 3-phosphate + H2O => Glycerol 3-phosphate + H+ + Tetradecenoate (n-C14:1) in the periplasm. Lysophospholipase L1 (2-acylglycerophosphotidate, n-C14:1) (periplasm) (EC 3.1.1.5), encoded by KQH81_RS12090.
- 2 Phosphatidylglycerol (dihexadec-9-enoyl, n-C16:1) <=> Cardiolipin (tetrahexadec-9-enoyl, n-C16:1) + Glycerol in the periplasm. Cardiolipin synthase (periplasmic, n-C16:1), no gene assigned.
- Cardiolipin (tetrahexadec-9-enoyl, n-C16:1) + H2O => H+ + 1,2-dihexadec-9-enoyl-sn-glycerol 3-phosphate + Phosphatidylglycerol (dihexadec-9-enoyl, n-C16:1) in the periplasm. Cardiolipin hydrolase (periplasm, n-C16:1), no gene assigned.
- H2O + 1,2-dihexadec-9-enoyl-sn-glycerol 3-phosphate => 1,2-Diacyl-sn-glycerol (dihexadec-9-enoyl, n-C16:1) + Phosphate in the periplasm. Phosphatidate phosphatase (periplasmic, n-C16:1), no gene assigned.
- H2O + 1,2-dihexadec-9-enoyl-sn-glycerol 3-phosphate => 1-hexadec-9-enoyl-sn-glycerol 3-phosphate + H+ + Hexadecenoate (n-C16:1) in the periplasm. Phospholipase A2 (phosphatidate, n-C16:1) (periplasm), no gene assigned.
- 1-hexadec-9-enoyl-sn-glycerol 3-phosphate + H2O => Glycerol 3-phosphate + H+ + Hexadecenoate (n-C16:1) in the periplasm. Lysophospholipase L1 (2-acylglycerophosphotidate, n-C16:1) (periplasm), encoded by KQH81_RS12090.
- H2O + Phosphatidylglycerol (dihexadec-9-enoyl, n-C16:1) => 1-Acyl-sn-glycero-3-phosphoglycerol (n-C16:1) + H+ + Hexadecenoate (n-C16:1) in the periplasm. Phospholipase A2 (phosphatidylglycerol, n-C16:1) (periplasm), no gene assigned.
- 1-Acyl-sn-glycero-3-phosphoglycerol (n-C16:1) + H2O => Glycerophosphoglycerol + H+ + Hexadecenoate (n-C16:1) in the periplasm. Lysophospholipase L1 (2-acylglycerophosphoglycerol, n-C16:1) (periplasm), encoded by KQH81_RS12090.
- H2O + Phosphatidylglycerophosphate (ditetradecanoyl, n-C14:0) => Phosphatidylglycerol (ditetradecanoyl, n-C14:0) + Phosphate in the periplasm. Phosphatidylglycerol phosphate phosphatase (periplasm, n-C14:0), no gene assigned.
- H2O + Phosphatidylglycerol (ditetradecanoyl, n-C14:0) => 2-Acyl-sn-glycero-3-phosphoglycerol (n-C14:0) + H+ + Tetradecanoate (n-C14:0) in the periplasm. Phospholipase A1 (phosphatidylglycerol, n-C14:0) (periplasm), no gene assigned.
- H2O + Phosphatidylglycerol (ditetradecanoyl, n-C14:0) => 1-Acyl-sn-glycero-3-phosphoglycerol (n-C14:0) + H+ + Tetradecanoate (n-C14:0) in the periplasm. Phospholipase A2 (phosphatidylglycerol, n-C14:0) (periplasm), no gene assigned.
- 1-Acyl-sn-glycero-3-phosphoglycerol (n-C14:0) + H2O => Glycerophosphoglycerol + H+ + Tetradecanoate (n-C14:0) in the periplasm. Lysophospholipase L1 (2-acylglycerophosphoglycerol, n-C14:0) (periplasm), encoded by KQH81_RS12090.
- H2O + Phosphatidylglycerophosphate (dihexadecanoyl, n-C16:0) => Phosphatidylglycerol (dihexadecanoyl, n-C16:0) + Phosphate in the periplasm. Phosphatidylglycerol phosphate phosphatase (periplasm, n-C16:0) (EC 3.1.3.27), no gene assigned.
- H2O + Phosphatidylglycerol (dihexadecanoyl, n-C16:0) => 2-Acyl-sn-glycero-3-phosphoglycerol (n-C16:0) + H+ + Hexadecanoate (n-C16:0) in the periplasm. Phospholipase A1 (phosphatidylglycerol, n-C16:0) (periplasm), no gene assigned.
- H2O + Phosphatidylglycerol (dihexadecanoyl, n-C16:0) => 1-Acyl-sn-glycero-3-phosphoglycerol (n-C16:0) + H+ + Hexadecanoate (n-C16:0) in the periplasm. Phospholipase A2 (phosphatidylglycerol, n-C16:0) (periplasm), no gene assigned.
- 1-Acyl-sn-glycero-3-phosphoglycerol (n-C16:0) + H2O => Glycerophosphoglycerol + H+ + Hexadecanoate (n-C16:0) in the periplasm. Lysophospholipase L1 (2-acylglycerophosphoglycerol, n-C16:0) (periplasm), encoded by KQH81_RS12090.
- H2O + Phosphatidylglycerophosphate (dihexadec-9-enoyl, n-C16:1) => Phosphatidylglycerol (dihexadec-9-enoyl, n-C16:1) + Phosphate in the periplasm. Phosphatidylglycerol phosphate phosphatase (periplasm, n-C16:1) (EC 3.1.3.27), no gene assigned.
- H2O + Phosphatidylglycerophosphate (dioctadecanoyl, n-C18:0) => Phosphatidylglycerol (dioctadecanoyl, n-C18:0) + Phosphate in the periplasm. Phosphatidylglycerol phosphate phosphatase (periplasm, n-C18:0) (EC 3.1.3.27), no gene assigned.
- H2O + Phosphatidylglycerol (dioctadecanoyl, n-C18:0) => 2-Acyl-sn-glycero-3-phosphoglycerol (n-C18:0) + H+ + Octadecanoate (n-C18:0) in the periplasm. Phospholipase A1 (phosphatidylglycerol, n-C18:0) (periplasm), no gene assigned.
- H2O + Phosphatidylglycerol (dioctadecanoyl, n-C18:0) => 1-Acyl-sn-glycero-3-phosphoglycerol (n-C18:0) + H+ + Octadecanoate (n-C18:0) in the periplasm. Phospholipase A2 (phosphatidylglycerol, n-C18:0) (periplasm), no gene assigned.
- 1-Acyl-sn-glycero-3-phosphoglycerol (n-C18:0) + H2O => Glycerophosphoglycerol + H+ + Octadecanoate (n-C18:0) in the periplasm. Lysophospholipase L1 (2-acylglycerophosphoglycerol, n-C18:0) (periplasm), encoded by KQH81_RS12090.
- H2O + Phosphatidylglycerophosphate (dioctadec-11-enoyl, n-C18:1) => Phosphatidylglycerol (dioctadec-11-enoyl, n-C18:1) + Phosphate in the periplasm. Phosphatidylglycerol phosphate phosphatase (periplasm, n-C18:1) (EC 3.1.3.27), no gene assigned.
- H2O + Phosphatidylglycerol (dioctadec-11-enoyl, n-C18:1) => 2-Acyl-sn-glycero-3-phosphoglycerol (n-C18:1) + H+ + Octadecenoate (n-C18:1) in the periplasm. Phospholipase A1 (phosphatidylglycerol, n-C18:1) (periplasm), no gene assigned.
- H2O + Phosphatidylglycerol (dioctadec-11-enoyl, n-C18:1) => 1-Acyl-sn-glycero-3-phosphoglycerol (n-C18:1) + H+ + Octadecenoate (n-C18:1) in the periplasm. Phospholipase A2 (phosphatidylglycerol, n-C18:1) (periplasm), no gene assigned.
- 1-Acyl-sn-glycero-3-phosphoglycerol (n-C18:1) + H2O => Glycerophosphoglycerol + H+ + Octadecenoate (n-C18:1) in the periplasm. Lysophospholipase L1 (2-acylglycerophosphoglycerol, n-C18:1) (periplasm), encoded by KQH81_RS12090.
- H2O + Phosphatidylethanolamine (ditetradec-7-enoyl, n-C14:1) => 2-Acyl-sn-glycero-3-phosphoethanolamine (n-C14:1) + H+ + Tetradecenoate (n-C14:1) in the periplasm. Phospholipase A1 (phosphatidylethanolamine, n-C14:1) (periplasm), no gene assigned.
- H2O + Phosphatidylethanolamine (dihexadecanoyl, n-C16:0) => 2-Acyl-sn-glycero-3-phosphoethanolamine (n-C16:0) + H+ + Hexadecanoate (n-C16:0) in the periplasm. Phospholipase A1 (phosphatidylethanolamine, n-C16:0) (periplasm) (EC 3.1.1.32), no gene assigned.
- H2O + 1,2-didodecanoyl-sn-glycerol 3-phosphate => 1-dodecanoyl-sn-glycerol 3-phosphate + Dodecanoate (n-C12:0) + H+ in the periplasm. Phospholipase A2 (phosphatidate, n-C12:0) (periplasm) (EC 3.1.1.4), no gene assigned.
- 1-dodecanoyl-sn-glycerol 3-phosphate + H2O => Dodecanoate (n-C12:0) + Glycerol 3-phosphate + H+ in the periplasm. Lysophospholipase L1 (2-acylglycerophosphotidate, n-C12:0) (periplasm) (EC 3.1.1.5), encoded by KQH81_RS12090.
- H2O + 1,2-ditetradecanoyl-sn-glycerol 3-phosphate => 1-tetradecanoyl-sn-glycerol 3-phosphate + H+ + Tetradecanoate (n-C14:0) in the periplasm. Phospholipase A2 (phosphatidate, n-C14:0) (periplasm) (EC 3.1.1.4), no gene assigned.
- 1-tetradecanoyl-sn-glycerol 3-phosphate + H2O => Glycerol 3-phosphate + H+ + Tetradecanoate (n-C14:0) in the periplasm. Lysophospholipase L1 (2-acylglycerophosphotidate, n-C14:0) (periplasm) (EC 3.1.1.5), encoded by KQH81_RS12090.
- H2O + 1,2-dioctadecanoyl-sn-glycerol 3-phosphate => 1-octadecanoyl-sn-glycerol 3-phosphate + H+ + Octadecanoate (n-C18:0) in the periplasm. Phospholipase A2 (phosphatidate, n-C18:0) (periplasm) (EC 3.1.1.4), no gene assigned.
- 1-octadecanoyl-sn-glycerol 3-phosphate + H2O => Glycerol 3-phosphate + H+ + Octadecanoate (n-C18:0) in the periplasm. Lysophospholipase L1 (2-acylglycerophosphotidate, n-C18:0) (periplasm) (EC 3.1.1.5), encoded by KQH81_RS12090.
- H2O + 1,2-dioctadec-11-enoyl-sn-glycerol 3-phosphate => 1-octadec-11-enoyl-sn-glycerol 3-phosphate + H+ + Octadecenoate (n-C18:1) in the periplasm. Phospholipase A2 (phosphatidate, n-C18:1) (periplasm), no gene assigned.
- 1-octadec-11-enoyl-sn-glycerol 3-phosphate + H2O => Glycerol 3-phosphate + H+ + Octadecenoate (n-C18:1) in the periplasm. Lysophospholipase L1 (2-acylglycerophosphotidate, n-C18:1) (periplasm), encoded by KQH81_RS12090.
- H2O + Phosphatidylethanolamine (didodecanoyl, n-C12:0) => 1-Acyl-sn-glycero-3-phosphoethanolamine (n-C12:0) + Dodecanoate (n-C12:0) + H+ in the periplasm. Phospholipase A2 (phosphatidylethanolamine, n-C12:0) (periplasm), no gene assigned.
- 1-Acyl-sn-glycero-3-phosphoethanolamine (n-C12:0) + H2O => Dodecanoate (n-C12:0) + Sn-Glycero-3-phosphoethanolamine + H+ in the periplasm. Lysophospholipase L1 (2-acylglycerophosphoethanolamine, n-C12:0) (periplasm), encoded by KQH81_RS12090.
- H2O + Phosphatidylethanolamine (ditetradecanoyl, n-C14:0) => 1-Acyl-sn-glycero-3-phosphoethanolamine (n-C14:0) + H+ + Tetradecanoate (n-C14:0) in the periplasm. Phospholipase A2 (phosphatidylethanolamine, n-C14:0) (periplasm), no gene assigned.
- 1-Acyl-sn-glycero-3-phosphoethanolamine (n-C14:0) + H2O => Sn-Glycero-3-phosphoethanolamine + H+ + Tetradecanoate (n-C14:0) in the periplasm. Lysophospholipase L1 (2-acylglycerophosphoethanolamine, n-C14:0) (periplasm), encoded by KQH81_RS12090.
- H2O + Phosphatidylethanolamine (dihexadec-9enoyl, n-C16:1) => 1-Acyl-sn-glycero-3-phosphoethanolamine (n-C16:1) + H+ + Hexadecenoate (n-C16:1) in the periplasm. Phospholipase A2 (phosphatidylethanolamine, n-C16:1) (periplasm), no gene assigned.
- 1-Acyl-sn-glycero-3-phosphoethanolamine (n-C16:1) + H2O => Sn-Glycero-3-phosphoethanolamine + H+ + Hexadecenoate (n-C16:1) in the periplasm. Lysophospholipase L1 (2-acylglycerophosphoethanolamine, n-C16:1) (periplasm), encoded by KQH81_RS12090.
- H2O + Phosphatidylethanolamine (dioctadecanoyl, n-C18:0) => 1-Acyl-sn-glycero-3-phosphoethanolamine (n-C18:0) + H+ + Octadecanoate (n-C18:0) in the periplasm. Phospholipase A2 (phosphatidylethanolamine, n-C18:0) (periplasm), no gene assigned.
- 1-Acyl-sn-glycero-3-phosphoethanolamine (n-C18:0) + H2O => Sn-Glycero-3-phosphoethanolamine + H+ + Octadecanoate (n-C18:0) in the periplasm. Lysophospholipase L1 (2-acylglycerophosphoethanolamine, n-C18:0) (periplasm), encoded by KQH81_RS12090.
- H2O + Phosphatidylethanolamine (dioctadec-11-enoyl, n-C18:1) => 1-Acyl-sn-glycero-3-phosphoethanolamine (n-C18:1) + H+ + Octadecenoate (n-C18:1) in the periplasm. Phospholipase A2 (phosphatidylethanolamine, n-C18:1) (periplasm), no gene assigned.
- 1-Acyl-sn-glycero-3-phosphoethanolamine (n-C18:1) + H2O => Sn-Glycero-3-phosphoethanolamine + H+ + Octadecenoate (n-C18:1) in the periplasm. Lysophospholipase L1 (2-acylglycerophosphoethanolamine, n-C18:1) (periplasm), encoded by KQH81_RS12090.